Cardiolipin Biosynthesis CL(20:3(11Z,14Z,17Z)/20:2(11Z,14Z)/20:3(11Z,14Z,17Z)/22:5(4Z,7Z,10Z,13Z,16Z)) (SMP0713066)

Organism: Rattus norvegicus
Category: Metabolite Pathway / Metabolic

Summary:
Cardiolipin (CL) is an important component of the inner mitochondrial membrane where it constitutes about 20% of the total lipid composition. It is essential for the optimal function of numerous enzymes that are involved in mitochondrial energy metabolism (Wikipedia). Cardiolipin biosynthesis occurs mainly in the mitochondria, but there also exists an alternative synthesis route for CDP-diacylglycerol that takes place in the endoplasmic reticulum. This second route may supplement this pathway. All membrane-localized enzymes are coloured dark green in the image. First, dihydroxyacetone phosphate (or glycerone phosphate) from glycolysis is used by the cytosolic enzyme glycerol-3-phosphate dehydrogenase [NAD(+)] to synthesize sn-glycerol 3-phosphate. Second, the mitochondrial outer membrane enzyme glycerol-3-phosphate acyltransferase esterifies an acyl-group to the sn-1 position of sn-glycerol 3-phosphate to form 1-acyl-sn-glycerol 3-phosphate (lysophosphatidic acid or LPA). Third, the enzyme 1-acyl-sn-glycerol-3-phosphate acyltransferase converts LPA into phosphatidic acid (PA or 1,2-diacyl-sn-glycerol 3-phosphate) by esterifying an acyl-group to the sn-2 position of the glycerol backbone. PA is then transferred to the inner mitochondrial membrane to continue cardiolipin synthesis. Fourth, magnesium-dependent phosphatidate cytidylyltransferase catalyzes the conversion of PA into CDP-diacylglycerol. Fifth, CDP-diacylglycerol--glycerol-3-phosphate 3-phosphatidyltransferase synthesizes phosphatidylglycerophosphate (PGP). Sixth, phosphatidylglycerophosphatase and protein-tyrosine phosphatase dephosphorylates PGP to form phosphatidylglycerol (PG). Last, cardiolipin synthase catalyzes the synthesis of cardiolipin by transferring a phosphatidyl group from a second CDP-diacylglycerol to PG. It requires a divalent metal cation cofactor.

References:
PMID 15057822, PMID 22673903, PMID 15489334, PMID 15632090